Pathway: Viral life cycle - HIV-1 - Yersinia enterocolitica 2516-87
KEGG pathway yet03250
Organism: Yersinia enterocolitica 2516-87 (Prokaryotes > Bacteria > Enterobacteria > Yersinia)
Genes are placed on KEGG's reference pathway by orthology. The organism may not use every step.
Class: Genetic Information Processing > Information processing in viruses

[Genes]
  ppiA (CH48_1402): peptidyl-prolyl cis-trans isomerase A [K03767; EC 5.2.1.8]
